Path2Models BMID000000140421: Biotin metabolism
Organism: Acidithiobacillus ferrooxidans (strain ATCC 53993)
19 reactions and 22 genes.
The model assigns no subsystems; reactions are grouped by the KEGG pathway of their KEGG reaction, so a group may be only a fragment of its pathway. Arrows are two-way because the pipeline did not curate directions.

1. Biotinyl-5'-AMP:apo-[carboxylase] ligase (AMP-forming) (MNXR48741_i), EC 6.3.4.10, 6.3.4.11, 6.3.4.15, 6.3.4.9
   H(+) + AMP + Holo-[carboxylase] <-> biotinyl-5'-AMP + Apo-[carboxylase]  (intracellular)
   Genes: Lferr_0614

2. biotin:CoA ligase (AMP-forming) (MNXR934_i), EC 6.2.1.11, 6.3.4.10, 6.3.4.11, 6.3.4.15, 6.3.4.9
   H(+) + ATP + biotin <-> diphosphate(3-) + biotinyl-5'-AMP  (intracellular)
   Genes: Lferr_0614

3. 6-Carboxyhyxanoate:CoA ligase (AMP-forming) (MNXR1141_i), EC 6.2.1.14
   diphosphate(3-) + AMP + pimeloyl-CoA(5-) <-> CoA + pimelate(2-) + ATP  (intracellular)
   Genes: MetaCyc_GHE0_2668_MONOMER

4. 7,8-Diaminononanoate:carbon-dioxide cyclo-ligase (MNXR1455_i), EC 6.3.3.3
   3 H(+) + dethiobiotin(1-) + ADP + phosphate <-> 7,8-diaminononanoate cation + CO(2) + ATP  (intracellular)
   Genes: Lferr_0422 or Lferr_1373 or MetaCyc_GHE0_425_MONOMER or MetaCyc_GHE0_1398_MONOMER

5. 6-Carboxyhexanoyl-CoA:L-alanine C-carboxyhexanoyltransferase (decarboxylating) (MNXR733_i), EC 2.3.1.47
   H(+) + L-alanine zwitterion + pimeloyl-CoA(5-) <-> 8-amino-7-oxononanoic acid zwitterion + CoA + CO(2)  (intracellular)
   Genes: Lferr_0419 or Lferr_2618 or MetaCyc_GHE0_422_MONOMER or MetaCyc_GHE0_2668_MONOMER

6. S-Adenosyl-L-methionine:8-amino-7-oxononanoate aminotransferase (MNXR700_i), EC 2.6.1.62
   8-amino-7-oxononanoic acid zwitterion + S-adenosyl-L-methionine <-> 7,8-diaminononanoate cation + S-adenosyl-4-methylthio-2-oxobutanoate  (intracellular)
   Genes: Lferr_1596 or MetaCyc_GHE0_1625_MONOMER

7. RXN-11484.c (MNXR61376_i), EC 2.3.1.47
   8-amino-7-oxononanoic acid zwitterion + CO(2) + holo-[acyl-carrier protein] <-> Pimelyl-[acyl-carrier protein] + L-alanine zwitterion  (intracellular)
   Genes: Lferr_0419 or Lferr_2618

8. pimelyl-[acyl-carrier protein] methyl ester hydrolase (MNXR9407_i), EC 3.1.1.85
   Pimelyl-[acyl-carrier protein] + methanol <-> Pimelyl-[acyl-carrier protein] methyl ester + H2O  (intracellular)
   Genes: Lferr_0420

9. pimelyl-[acyl-carrier protein]-methyl-ester:NADP+ oxidoreductase (MNXR61374_i), EC 1.3.1.10
   H(+) + NADPH + Enoylpimeloyl-[acp] methyl ester <-> Pimelyl-[acyl-carrier protein] methyl ester + NADP(+)  (intracellular)
   Genes: Lferr_0582

10. 3-hydroxyglutaryl-[acp]-methyl-ester:NADP+ oxidoreductase (MNXR61368_i), EC 1.1.1.100
   H(+) + NADPH + 3-Ketoglutaryl-[acp] methyl ester <-> NADP(+) + 3-Hydroxyglutaryl-[acp] methyl ester  (intracellular)
   Genes: Lferr_0936 or Lferr_1583

11. 3-hydroxyglutaryl-[acp]-methyl-ester hydro-lyase (MNXR61369_i), EC 4.2.1.59
   H2O + Enoylglutaryl-[acp] methyl ester <-> 3-Hydroxyglutaryl-[acp] methyl ester  (intracellular)
   Genes: Lferr_1171

12. glutaryl-[acp]-methyl-ester:NADP+ oxidoreductase (MNXR61370_i), EC 1.3.1.10
   H(+) + NADPH + Enoylglutaryl-[acp] methyl ester <-> NADP(+) + Glutaryl-[acp] methyl ester  (intracellular)
   Genes: Lferr_0582

13. glutaryl-[acp]-methyl-ester:malonyl-[acyl-carrier protein] C-acyltransferase (decarboxylating) (MNXR61371_i), EC 2.3.1.179, 2.3.1.41
   CO(2) + holo-[acyl-carrier protein] + 3-Ketopimeloyl-[acp] methyl ester <-> carboxyacetyl-[acyl-carrier protein] + Glutaryl-[acp] methyl ester  (intracellular)
   Genes: Lferr_0939 or Lferr_1585

14. S-adenosyl-L-methionine:malonyl-CoA O-methyltransferase (MNXR61181_i), EC 2.1.1.197
   H(+) + S-adenosyl-L-homocysteine + Malonyl-[acp] methyl ester <-> S-adenosyl-L-methionine + carboxyacetyl-[acyl-carrier protein]  (intracellular)
   Genes: Lferr_0421

15. dethiobiotin:sulfur sulfurtransferase (MNXR59220_i), EC 2.8.1.6
   2 H(+) + dethiobiotin(1-) + 2 S-adenosyl-L-methionine + 2 e(-) + a sulfur acceptor <-> biotin + 2 5'-deoxyadenosine + 2 L-methionine zwitterion  (intracellular)
   Genes: Lferr_0436 or Lferr_2171

16. malonyl-[acyl-carrier protein]-methyl-ester:malonyl-[acyl-carrier protein] C-acyltransferase (MNXR61367_i), EC 2.3.1.179, 2.3.1.41
   CO(2) + holo-[acyl-carrier protein] + 3-Ketoglutaryl-[acp] methyl ester <-> carboxyacetyl-[acyl-carrier protein] + Malonyl-[acp] methyl ester  (intracellular)
   Genes: Lferr_0939 or Lferr_1585

17. 3-hydroxypimeloyl-[acp]-methyl-ester:NADP+ oxidoreductase (MNXR61372_i), EC 1.1.1.100
   H(+) + NADPH + 3-Ketopimeloyl-[acp] methyl ester <-> NADP(+) + 3-Hydroxypimeloyl-[acp] methyl ester  (intracellular)
   Genes: Lferr_0936 or Lferr_1583

18. 3-hydroxypimeloyl-[acp]-methyl-ester hydro-lyase (MNXR61373_i), EC 4.2.1.59
   H2O + Enoylpimeloyl-[acp] methyl ester <-> 3-Hydroxypimeloyl-[acp] methyl ester  (intracellular)
   Genes: Lferr_1171

19. R04869 (MNXR59728_i), EC 3.4.-.-
   2 H2O + Holo-[carboxylase] <-> Biocytin + 2 a peptide  (intracellular)
   Genes: Lferr_2344